One subsystem of SRR9275128.asm1 (Gibbons-Lab/2021_microbiome_course_data), a genome-scale metabolic model of an organism or community that the file does not name: 7 reactions and 7 genes.
The model file names no subsystems; reactions are grouped by the subsystem or pathway that their identifiers have in BiGG, VMH, KEGG or MetaCyc, so a group may be only a fragment of its pathway.

1. Adenylate kinase (d form)
   DAMP + DATP <=> 2 DADP  (cytosol)
   Genes: k141_144_68

2. 3'-Phospho-5'-adenylyl sulfate 3'-phosphohydrolase, EC 3.1.3.7
   H2O + 3'-Phosphoadenylyl sulfate => Adenosine 5'-phosphosulfate + Phosphate  (cytosol)
   Genes: k141_33_26

3. Adenylate kinase
   CMP + CTP <=> 2 CDP  (cytosol)
   Genes: k141_144_68

4. Adenylate kinase
   CTP + DCMP <=> CDP + DCDP  (cytosol)
   Genes: k141_144_68

5. Nucleoside-diphosphatase (dUDP), EC 3.6.1.23
   DUDP + H2O => DUMP + H+ + Phosphate  (cytosol)
   Genes: k141_146_251

6. Nucleoside-diphosphate kinase (ATP dIDP), EC 2.7.4.6
   ATP + DIDP; 2'-deoxyinosine-5'-diphosphate(3-) <=> ADP + DITP(4-)  (cytosol)
   Genes: k141_144_68 or k141_22_9

7. Sulfate adenylyltransferase, EC 2.7.7.4
   ATP + H+ + Sulfate => Adenosine 5'-phosphosulfate + Diphosphate  (cytosol)
   Genes: k141_33_24 or (k141_33_22 and k141_33_23)

Subsystem: Nucleotides